# Tryptophan metabolism - Thermotoga maritima Tma200
KEGG pathway tmx00380
Organism: Thermotoga maritima Tma200 (Prokaryotes > Bacteria > Thermotogota > Thermotoga)
Projected from a reference pathway through KEGG orthologs, so not all of it need apply to this organism.
Class: Metabolism > Amino acid metabolism

Reactions
  (Indol-3-yl)acetamide => Indole-3-acetate. (Indol-3-yl)acetamide + H2O <=> Indole-3-acetate + Ammonia (R03096, EC 3.5.1.4). Catalysed by amidase: THMC_0115.
  2-Oxoadipate => Glutaryl-CoA. 2-Oxoadipate + CoA + NAD+ <=> Glutaryl-CoA + CO2 + NADH + H+ (R01933, EC 1.2.1.-). Catalysed by dihydrolipoyl dehydrogenase: THMC_0388.
